A KEGG organism pathway
Organism: Streptomyces griseoincarnatus (Prokaryotes > Bacteria > Actinomycetota > Streptomyces) (part 7 of 8)
Genes are placed on KEGG's reference pathway by orthology. The organism may not use every step.

## Further reactions
UMP <=> Uracil. UMP + Diphosphate <=> Uracil + 5-Phospho-alpha-D-ribose 1-diphosphate (R00966, EC 2.4.2.9). Catalysed by uracil phosphoribosyltransferase: upp (UBV09_16195); pyrimidine operon attenuation protein / uracil phosphoribosyltransferase: pyrR (UBV09_05650).
UMP <=> Uridine. UTP + Uridine <=> UDP + UMP (R00967). Catalysed by uridine kinase: UBV09_21255.
UMP <=> Uridine. GTP + Uridine <=> GDP + UMP (R00968, EC 2.7.1.48). Catalysed by uridine kinase: UBV09_21255.
UMP <=> Uridine. ITP + Uridine <=> IDP + UMP (R00970). Catalysed by uridine kinase: UBV09_21255.
UMP <=> Uridine. dGTP + Uridine <=> dGDP + UMP (R01880). Catalysed by uridine kinase: UBV09_21255.
UMP <=> Uridine. dTTP + Uridine <=> dTDP + UMP (R02097). Catalysed by uridine kinase: UBV09_21255.
UMP <=> Uridine. dCTP + Uridine <=> dCDP + UMP (R02327). Catalysed by uridine kinase: UBV09_21255.
UMP <=> Uridine. dUTP + Uridine <=> dUDP + UMP (R02332). Catalysed by uridine kinase: UBV09_21255.
Thiamin diphosphate <=> Thiamin monophosphate. Thiamin diphosphate + H2O <=> Thiamin monophosphate + Orthophosphate (R00615, EC 3.6.1.-). Catalysed by ribosome biogenesis GTPase / thiamine phosphate phosphatase: rsgA.
Thiamin diphosphate <=> Thiamin triphosphate. Thiamin diphosphate + ADP <=> Thiamin triphosphate + AMP (R11319, EC 2.7.4.3). Catalysed by adenylate kinase: UBV09_20300.
1-Phosphatidyl-D-myo-inositol <=> Inositol 1-phosphate. 1-Phosphatidyl-D-myo-inositol + H2O <=> Inositol 1-phosphate + 1,2-Diacyl-sn-glycerol (R03332, EC 3.1.4.3). Catalysed by phospholipase C: UBV09_00505.
Inositol 1-phosphate <=> myo-Inositol. Inositol 1-phosphate + H2O <=> myo-Inositol + Orthophosphate (R01185, EC 3.1.3.25). Catalysed by myo-inositol-1(or 4)-monophosphatase: UBV09_25475.
myo-Inositol <=> 2,4,6/3,5-Pentahydroxycyclohexanone. myo-Inositol + NAD+ <=> 2,4,6/3,5-Pentahydroxycyclohexanone + NADH + H+ (R01183, EC 1.1.1.18). Catalysed by myo-inositol 2-dehydrogenase / D-chiro-inositol 1-dehydrogenase: UBV09_27685, UBV09_30025, UBV09_30035.
2,4,6/3,5-Pentahydroxycyclohexanone <=> 3D-3,5/4-Trihydroxycyclohexane-1,2-dione. 2,4,6/3,5-Pentahydroxycyclohexanone <=> 3D-3,5/4-Trihydroxycyclohexane-1,2-dione + H2O (R02782, EC 4.2.1.44). Catalysed by inosose dehydratase: UBV09_30020.
3D-3,5/4-Trihydroxycyclohexane-1,2-dione <=> 5-Deoxy-D-glucuronate. 3D-3,5/4-Trihydroxycyclohexane-1,2-dione + H2O <=> 5-Deoxy-D-glucuronate (R08603, EC 3.7.1.22). Catalysed by 3D-(3,5/4)-trihydroxycyclohexane-1,2-dione acylhydrolase (decyclizing): iolD (UBV09_29985).
5-Deoxy-D-glucuronate <=> 2-Deoxy-5-keto-D-gluconic acid (R08503, EC 5.3.1.30). Catalysed by 5-deoxy-glucuronate isomerase: iolB (UBV09_29990).
1-Phosphatidyl-D-myo-inositol <=> Phosphatidyl-myo-inositol monomannoside. GDP-D-mannose + 1-Phosphatidyl-D-myo-inositol <=> GDP + Phosphatidyl-myo-inositol monomannoside (R12038, EC 2.4.1.345). Catalysed by phosphatidyl-myo-inositol alpha-mannosyltransferase: UBV09_05825.
Triacylated phosphatidyl-myo-inositol monomannoside <=> Triacylated phosphatidyl-myo-inositol dimannoside. GDP-D-mannose + Triacylated phosphatidyl-myo-inositol monomannoside <=> GDP + Triacylated phosphatidyl-myo-inositol dimannoside (R12041, EC 2.4.1.346). Catalysed by phosphatidyl-myo-inositol dimannoside synthase: UBV09_08985.
Phosphatidyl-myo-inositol monomannoside <=> Phosphatidyl-myo-inositol dimannoside. GDP-D-mannose + Phosphatidyl-myo-inositol monomannoside <=> GDP + Phosphatidyl-myo-inositol dimannoside (R12040, EC 2.4.1.346). Catalysed by phosphatidyl-myo-inositol dimannoside synthase: UBV09_08985.
Menaquinone <=> Menaquinol. Menaquinone + H+ + NADH <=> Menaquinol + NAD+ (R02964, EC 1.6.5.2). Catalysed by NAD(P)H dehydrogenase (quinone): UBV09_33535; NAD(P)H dehydrogenase (quinone): UBV09_19790.
4-Hydroxybenzoate <=> 3,4-Dihydroxybenzoate. 4-Hydroxybenzoate + Oxygen + NADPH + H+ <=> 3,4-Dihydroxybenzoate + NADP+ + H2O (R01298, EC 1.14.13.2). Catalysed by p-hydroxybenzoate 3-monooxygenase: UBV09_04740.
2-Polyprenyl-6-methoxy-1,4-benzoquinone <=> 2-Polyprenyl-3-methyl-6-methoxy-1,4-benzoquinone. 2-Polyprenyl-6-methoxy-1,4-benzoquinone + S-Adenosyl-L-methionine <=> 2-Polyprenyl-3-methyl-6-methoxy-1,4-benzoquinone + S-Adenosyl-L-homocysteine (R08774). Catalysed by demethylmenaquinone methyltransferase / 2-methoxy-6-polyprenyl-1,4-benzoquinol methylase: UBV09_19615.
Links Ubiquinol and Ubiquinone. 2 Ubiquinol + Oxygen + 4 H+ <=> 2 Ubiquinone + 2 H2O + 4 H+ (R11325, EC 7.1.1.7). Catalysed by cytochrome bd ubiquinol oxidase subunit I: UBV09_16590; cytochrome bd ubiquinol oxidase subunit II: cydB (UBV09_16585).
L-Homocysteine <=> L-Methionine. S-Methyl-L-methionine + L-Homocysteine <=> 2 L-Methionine (R11063, EC 2.1.1.10). Catalysed by homocysteine S-methyltransferase: mmuM (UBV09_27120).
meso-2,6-Diaminoheptanedioate <=> UDP-N-acetylmuramoyl-L-alanyl-gamma-D-glutamyl-meso-2,6-diaminopimelate. ATP + UDP-N-acetylmuramoyl-L-alanyl-D-glutamate + meso-2,6-Diaminoheptanedioate <=> ADP + Orthophosphate + UDP-N-acetylmuramoyl-L-alanyl-gamma-D-glutamyl-meso-2,6-diaminopimelate (R02788, EC 6.3.2.13). Catalysed by UDP-N-acetylmuramoyl-L-alanyl-D-glutamate--2,6-diaminopimelate ligase: UBV09_08765.
UDP-N-acetylmuramoyl-L-alanyl-gamma-D-glutamyl-meso-2,6-diaminopimelate <=> UDP-N-acetylmuramoyl-L-alanyl-D-glutamyl-6-carboxy-L-lysyl-D-alanyl-D-alanine. ATP + UDP-N-acetylmuramoyl-L-alanyl-gamma-D-glutamyl-meso-2,6-diaminopimelate + D-Alanyl-D-alanine <=> ADP + Orthophosphate + UDP-N-acetylmuramoyl-L-alanyl-D-glutamyl-6-carboxy-L-lysyl-D-alanyl-D-alanine (R04617, EC 6.3.2.10). Catalysed by UDP-N-acetylmuramoyl-tripeptide--D-alanyl-D-alanine ligase: murF (UBV09_08760).
UDP-N-acetylmuramoyl-L-alanyl-D-glutamyl-6-carboxy-L-lysyl-D-alanyl-D-alanine <=> Undecaprenyl-diphospho-N-acetylmuramoyl-L-alanyl-D-glutamyl-meso-2,6-diaminopimeloyl-D-alanyl-D-alanine. UDP-N-acetylmuramoyl-L-alanyl-D-glutamyl-6-carboxy-L-lysyl-D-alanyl-D-alanine + di-trans,poly-cis-Undecaprenyl phosphate <=> UMP + Undecaprenyl-diphospho-N-acetylmuramoyl-L-alanyl-D-glutamyl-meso-2,6-diaminopimeloyl-D-alanyl-D-alanine (R05630, EC 2.7.8.13). Catalysed by phospho-N-acetylmuramoyl-pentapeptide-transferase: mraY (UBV09_08755).
Undecaprenyl-diphospho-N-acetylmuramoyl-L-alanyl-D-glutamyl-meso-2,6-diaminopimeloyl-D-alanyl-D-alanine <=> Undecaprenyl-diphospho-N-acetylmuramoyl-(N-acetylglucosamine)-L-alanyl-D-glutamyl-meso-2,6-diaminopimeloyl-D-alanyl-D-alanine. Undecaprenyl-diphospho-N-acetylmuramoyl-L-alanyl-D-glutamyl-meso-2,6-diaminopimeloyl-D-alanyl-D-alanine + UDP-N-acetyl-alpha-D-glucosamine <=> Undecaprenyl-diphospho-N-acetylmuramoyl-(N-acetylglucosamine)-L-alanyl-D-glutamyl-meso-2,6-diaminopimeloyl-D-alanyl-D-alanine + UDP (R05032, EC 2.4.1.227). Catalysed by UDP-N-acetylglucosamine--N-acetylmuramyl-(pentapeptide) pyrophosphoryl-undecaprenol N-acetylglucosamine transferase: murG (UBV09_08740).
Sucrose <=> D-Glucose + D-Fructose. Sucrose + H2O <=> D-Fructose + D-Glucose (R00801, EC 3.2.1.20, 3.2.1.26). Catalysed by alpha-glucosidase: UBV09_05205, UBV09_07995, UBV09_09360, UBV09_17410, UBV09_29410; beta-fructofuranosidase: UBV09_30570.
alpha,alpha-Trehalose <=> D-Glucose. alpha,alpha-Trehalose + Orthophosphate <=> D-Glucose + beta-D-Glucose 1-phosphate (R02727, EC 2.4.1.64). Catalysed by alpha,alpha-trehalose phosphorylase: UBV09_31630.
UDP-glucose <=> alpha,alpha'-Trehalose 6-phosphate. UDP-glucose + alpha-D-Glucose 6-phosphate <=> UDP + alpha,alpha'-Trehalose 6-phosphate (R02737, EC 2.4.1.15). Catalysed by trehalose 6-phosphate synthase: UBV09_15125.
alpha,alpha'-Trehalose 6-phosphate <=> alpha,alpha-Trehalose. alpha,alpha'-Trehalose 6-phosphate + H2O <=> alpha,alpha-Trehalose + Orthophosphate (R02778, EC 3.1.3.12). Catalysed by trehalose 6-phosphate phosphatase: otsB (UBV09_15130).
Cellulose <=> Cellobiose. Cellulose + H2O <=> Cellulose + Cellobiose (R02886, EC 3.2.1.91). Catalysed by cellulose 1,4-beta-cellobiosidase: UBV09_28675.
Cellobiose <=> D-Glucose. Cellobiose + H2O <=> 2 D-Glucose (R00306, EC 3.2.1.21). Catalysed by beta-glucosidase: UBV09_24725; beta-glucosidase: UBV09_10880, UBV09_12265, UBV09_28945, UBV09_32410.
Cellulose <=> Cellodextrin. Cellulose + H2O <=> Cellulose + Cellodextrin (R11307, EC 3.2.1.4). Catalysed by endoglucanase: UBV09_05490, UBV09_12475, UBV09_27950, UBV09_31340, UBV09_32130, UBV09_32610.
Cellodextrin <=> Cellobiose. Cellodextrin + (n-2) H2O <=> (n-2) D-Glucose + Cellobiose (R02887, EC 3.2.1.21). Catalysed by beta-glucosidase: UBV09_24725; beta-glucosidase: UBV09_10880, UBV09_12265, UBV09_28945, UBV09_32410.
Cellodextrin <=> Cellobiose (R11308, EC 3.2.1.4, 3.2.1.91). Catalysed by endoglucanase: UBV09_05490, UBV09_12475, UBV09_27950, UBV09_31340, UBV09_32130, UBV09_32610; cellulose 1,4-beta-cellobiosidase: UBV09_28675.
beta-D-Glucoside <=> D-Glucose. beta-D-Glucoside + H2O <=> D-Glucose + ROH (R03527, EC 3.2.1.21). Catalysed by beta-glucosidase: UBV09_24725; beta-glucosidase: UBV09_10880, UBV09_12265, UBV09_28945, UBV09_32410.
D-Glucuronolactone <=> D-Glucarate. D-Glucuronolactone + NAD+ + 2 H2O <=> D-Glucarate + NADH + H+ (R02957, EC 1.2.1.3). Catalysed by aldehyde dehydrogenase (NAD+): UBV09_06810, UBV09_18540, UBV09_21270.
D-Glucarate <=> 5-Dehydro-4-deoxy-D-glucarate. D-Glucarate <=> 5-Dehydro-4-deoxy-D-glucarate + H2O (R02752, EC 4.2.1.40). Catalysed by glucarate dehydratase: UBV09_10965.
5-Dehydro-4-deoxy-D-glucarate <=> 2,5-Dioxopentanoate. 5-Dehydro-4-deoxy-D-glucarate <=> 2,5-Dioxopentanoate + H2O + CO2 (R02279, EC 4.2.1.41). Catalysed by 5-dehydro-4-deoxyglucarate dehydratase: UBV09_07775.
D-Glucarate <=> 2-Dehydro-3-deoxy-D-glucarate. D-Glucarate <=> 2-Dehydro-3-deoxy-D-glucarate + H2O (R08056, EC 4.2.1.40). Catalysed by glucarate dehydratase: UBV09_10965.
L-Xylulose <=> L-Xylulose 1-phosphate. ATP + L-Xylulose <=> ADP + L-Xylulose 1-phosphate (R01902, EC 2.7.1.5). Catalysed by rhamnulokinase: UBV09_31150.
O-Succinyl-L-homoserine <=> 2-Oxobutanoate. O-Succinyl-L-homoserine + H2O <=> 2-Oxobutanoate + Succinate + Ammonia (R00999, EC 2.5.1.48). Catalysed by cystathionine gamma-synthase: UBV09_21405.
O-Succinyl-L-homoserine <=> L-Homocysteine. O-Succinyl-L-homoserine + Hydrogen sulfide <=> L-Homocysteine + Succinate (R01288, EC 2.5.1.48). Catalysed by cystathionine gamma-synthase: UBV09_21405.
Indole-3-acetaldehyde <=> Indole-3-acetate. Indole-3-acetaldehyde + NAD+ + H2O <=> Indole-3-acetate + NADH + H+ (R02678, EC 1.2.1.3). Catalysed by aldehyde dehydrogenase (NAD+): UBV09_06810, UBV09_18540, UBV09_21270.
(Indol-3-yl)acetamide <=> Indole-3-acetate. (Indol-3-yl)acetamide + H2O <=> Indole-3-acetate + Ammonia (R03096, EC 3.5.1.4). Catalysed by amidase: UBV09_04030, UBV09_19765, UBV09_22110.
L-Formylkynurenine <=> Formylanthranilate. L-Formylkynurenine + H2O <=> Formylanthranilate + L-Alanine (R03936, EC 3.7.1.3). Catalysed by kynureninase: UBV09_00405, kynU.
Anthranilate <=> L-Kynurenine. L-Kynurenine + H2O <=> Anthranilate + L-Alanine (R00987, EC 3.7.1.3). Catalysed by kynureninase: UBV09_00405, kynU.
3-Hydroxyanthranilate <=> Cinnavalininate. 2 3-Hydroxyanthranilate + 4 Oxygen <=> Cinnavalininate + 2 Superoxide + 2 Hydrogen peroxide + 2 H+ (R02670, EC 1.11.1.21, 1.11.1.6). Catalysed by catalase: UBV09_02630, UBV09_22570, UBV09_32025; catalase-peroxidase: katG.
Nicotinate D-ribonucleotide <=> Nicotinate. Nicotinate D-ribonucleotide + Diphosphate + ADP + Orthophosphate <=> Nicotinate + 5-Phospho-alpha-D-ribose 1-diphosphate + ATP + H2O + H+ (R01724, EC 6.3.4.21). Catalysed by nicotinate phosphoribosyltransferase: UBV09_01745, UBV09_12805.
Nicotinate <=> Nicotinamide. Nicotinamide + H2O <=> Nicotinate + Ammonia (R01268, EC 3.5.1.19). Catalysed by nicotinamidase/pyrazinamidase: UBV09_12810.
Nicotinate D-ribonucleotide <=> Deamino-NAD+. Deamino-NAD+ + H2O <=> AMP + Nicotinate D-ribonucleotide (R03004, EC 3.6.1.22). Catalysed by NAD+ diphosphatase: nudC (UBV09_22445).
Nicotinate D-ribonucleotide <=> Nicotinate D-ribonucleoside. Nicotinate D-ribonucleotide + H2O <=> Nicotinate D-ribonucleoside + Orthophosphate (R03346, EC 3.1.3.5). Catalysed by 5'-nucleotidase: UBV09_15665; 5'-nucleotidase: UBV09_12490.
Nicotinate D-ribonucleoside <=> Nicotinate. Nicotinate D-ribonucleoside + Orthophosphate <=> Nicotinate + alpha-D-Ribose 1-phosphate + H+ (R02295, EC 2.4.2.1). Catalysed by purine-nucleoside phosphorylase: UBV09_21290.
NAD+ <=> NADP+. ATP + NAD+ <=> ADP + NADP+ (R00104, EC 2.7.1.23). Catalysed by NAD+ kinase: UBV09_01450, UBV09_07150.
NAD+ <=> Nicotinamide. NAD+ + Histone N6-acetyl-L-lysine + H2O <=> Nicotinamide + Histone-L-lysine + O-Acetyl-ADP-ribose + H+ (R10633, EC 2.3.1.286). Catalysed by NAD-dependent protein deacetylase/lipoamidase: UBV09_28305.
NAD+ <=> Nicotinamide. NAD+ + Protein N6-acetyl-L-lysine + H2O <=> Nicotinamide + Protein lysine + O-Acetyl-ADP-ribose + H+ (R10634, EC 2.3.1.286). Catalysed by NAD-dependent protein deacetylase/lipoamidase: UBV09_28305.
dGDP <=> dGTP. dGTP + Pyruvate <=> dGDP + Phosphoenolpyruvate (R01858, EC 2.7.1.40). Catalysed by pyruvate kinase: pyk.
dGDP <=> dGMP. ATP + dGMP <=> ADP + dGDP (R02090, EC 2.7.4.8). Catalysed by guanylate kinase: gmk.
dCDP <=> dCMP. ATP + dCMP <=> ADP + dCDP (R01665, EC 2.7.4.25). Catalysed by CMP/dCMP kinase: cmk.
Links Enzyme N6-(lipoyl)lysine + 4-Methyl-2-oxopentanoate and [Dihydrolipoyllysine-residue (2-methylpropanoyl)transferase] S-(3-methylbutanoyl)dihydrolipoyllysine. 4-Methyl-2-oxopentanoate + Enzyme N6-(lipoyl)lysine <=> [Dihydrolipoyllysine-residue (2-methylpropanoyl)transferase] S-(3-methylbutanoyl)dihydrolipoyllysine + CO2 (R01702, EC 1.2.4.4). Catalysed by 2-oxoisovalerate dehydrogenase E1 component subunit alpha: pdhA; 2-oxoisovalerate dehydrogenase E1 component subunit beta: UBV09_17140, UBV09_17205.
GDP-mannose <=> GDP-D-mannuronate. GDP-mannose + H2O + 2 NAD+ <=> GDP-D-mannuronate + 2 NADH + 2 H+ (R00880, EC 1.1.1.132). Catalysed by GDP-mannose 6-dehydrogenase: UBV09_26080.
1,4-beta-D-Mannan <=> D-Mannose. 1,4-beta-D-Mannan + (n-1) H2O <=> n D-Mannose (R01332, EC 3.2.1.78). Catalysed by mannan endo-1,4-beta-mannosidase: UBV09_03805.
L-Alanine <=> Pyruvate. L-Alanine + NAD+ + H2O <=> Pyruvate + Ammonia + NADH + H+ (R00396, EC 1.4.1.1). Catalysed by alanine dehydrogenase: ald (UBV09_07105).
L-Alanine <=> D-Alanine (R00401, EC 5.1.1.1). Catalysed by alanine racemase: alr (UBV09_20410).
Formate <=> CO2. Formate + NAD+ <=> H+ + CO2 + NADH (R00519, EC 1.17.1.9). Catalysed by formate dehydrogenase major subunit: fdhF (UBV09_01715); formate dehydrogenase subunit gamma: UBV09_06675.
Formyl-CoA + Oxalate <=> Oxalyl-CoA + Formate. Formyl-CoA + Oxalate <=> Formate + Oxalyl-CoA (R07290, EC 2.8.3.16). Catalysed by formyl-CoA transferase: frc (UBV09_28845).
L-Citrulline <=> L-Arginine. L-Arginine + H2O <=> L-Citrulline + Ammonia (R00552, EC 3.5.3.6). Catalysed by arginine deiminase: UBV09_26160.
4-Guanidinobutanamide <=> 4-Guanidinobutanoate. 4-Guanidinobutanamide + H2O <=> 4-Guanidinobutanoate + Ammonia (R03180, EC 3.5.1.4). Catalysed by amidase: UBV09_04030, UBV09_19765, UBV09_22110.
D-Arginine <=> 5-Guanidino-2-oxopentanoate. D-Arginine + H2O + Oxygen <=> 5-Guanidino-2-oxopentanoate + Ammonia + Hydrogen peroxide (R02923, EC 1.4.3.3). Catalysed by D-amino-acid oxidase: UBV09_29625.
Indole <=> L-Tryptophan. L-Serine + Indole <=> L-Tryptophan + H2O (R00674, EC 4.2.1.20). Catalysed by tryptophan synthase alpha chain: trpA; tryptophan synthase beta chain: trpB.
Pyridoxal phosphate <=> Pyridoxamine phosphate. Pyridoxamine phosphate + H2O + Oxygen <=> Pyridoxal phosphate + Ammonia + Hydrogen peroxide (R00277, EC 1.4.3.5). Catalysed by pyridoxamine 5'-phosphate oxidase: UBV09_14540, pdxH.
D-Gluconic acid <=> 6-Phospho-D-gluconate. ATP + D-Gluconic acid <=> ADP + 6-Phospho-D-gluconate (R01737, EC 2.7.1.12). Catalysed by gluconokinase: UBV09_06665, UBV09_27910.
O-Phospho-L-serine <=> L-Cysteine. O-Phospho-L-serine + Hydrogen sulfide <=> L-Cysteine + Orthophosphate (R07274, EC 2.5.1.47). Catalysed by cysteine synthase: UBV09_03695.
Thymine <=> Thymidine. Thymidine + Orthophosphate <=> Thymine + 2-Deoxy-D-ribose 1-phosphate (R01570, EC 2.4.2.4). Catalysed by thymidine phosphorylase: UBV09_21170.
Thymidine <=> dTMP. ATP + Thymidine <=> ADP + dTMP (R01567, EC 2.7.1.21). Catalysed by thymidine kinase: UBV09_25405.
dTTP <=> dTMP. dTTP + H2O <=> dTMP + Diphosphate (R11323, EC 3.6.1.-). Catalysed by nucleoside triphosphate pyrophosphatase: UBV09_21320.
Thymidine <=> dTMP. dTMP + H2O <=> Thymidine + Orthophosphate (R01569, EC 3.1.3.5). Catalysed by 5'-nucleotidase: UBV09_15665; 5'-nucleotidase: UBV09_12490.
7,8-Diaminononanoate <=> 8-Amino-7-(carboxyamino)nonanoate. 7,8-Diaminononanoate + CO2 <=> 8-Amino-7-(carboxyamino)nonanoate (R12933, EC 6.3.3.3). Catalysed by dethiobiotin synthetase: bioD.
3-Hydroxypimeloyl-CoA <=> 3-Oxopimeloyl-CoA. 3-Hydroxypimeloyl-CoA + NAD+ <=> 3-Oxopimeloyl-CoA + NADH + H+ (R05305, EC 1.1.1.35). Catalysed by 3-hydroxyacyl-CoA dehydrogenase / enoyl-CoA hydratase / 3-hydroxybutyryl-CoA epimerase: UBV09_29595.
3-Oxopimeloyl-CoA <=> Glutaryl-CoA. 3-Oxopimeloyl-CoA + CoA <=> Glutaryl-CoA + Acetyl-CoA (R05586, EC 2.3.1.16). Catalysed by acetyl-CoA acyltransferase: UBV09_04805, UBV09_26590.
Biotin <=> Biotinyl-5'-AMP. ATP + Biotin <=> Diphosphate + Biotinyl-5'-AMP (R01074, EC 6.3.4.15). Catalysed by BirA family transcriptional regulator, biotin operon repressor / biotin---[acetyl-CoA-carboxylase] ligase: UBV09_21340.
Biotinyl-5'-AMP <=> Holo-[carboxylase]. Biotinyl-5'-AMP + Apo-[carboxylase] <=> AMP + Holo-[carboxylase] (R05145, EC 6.3.4.15). Catalysed by BirA family transcriptional regulator, biotin operon repressor / biotin---[acetyl-CoA-carboxylase] ligase: UBV09_21340.
Urea <=> HCO3-. Urea + 2 H2O <=> HCO3- + 2 Ammonia (R13420, EC 3.5.1.5). Catalysed by urease subunit alpha: UBV09_04460, UBV09_24105; urease subunit beta: UBV09_04465; urease subunit gamma: UBV09_04470; urease subunit gamma/beta: ureA (UBV09_24100).
HCO3- <=> CO2. HCO3- + H+ <=> CO2 + H2O (R10092, EC 4.2.1.1). Catalysed by carbonic anhydrase: UBV09_00650, UBV09_08785, UBV09_18305.
ADP-glucose <=> alpha-Maltose 1-phosphate. ADP-glucose + D-Glucose 1-phosphate <=> ADP + alpha-Maltose 1-phosphate (R11530, EC 2.4.1.342). Catalysed by alpha-maltose-1-phosphate synthase: glgA (UBV09_30735).
alpha-Maltose 1-phosphate <=> Amylose. alpha-Maltose 1-phosphate + Amylose(n) <=> Orthophosphate + Amylose(n+2) (R09994, EC 2.4.99.16). Catalysed by starch synthase (maltosyl-transferring): UBV09_02745, UBV09_23705.
Starch <=> Dextrin. Starch <=> Dextrin + Maltose (R02112, EC 3.2.1.1). Catalysed by alpha-amylase: UBV09_09355; maltose alpha-D-glucosyltransferase / alpha-amylase: treS (UBV09_02750), treS (UBV09_23700).
Maltodextrin <=> Maltose. Maltodextrin + H2O <=> Maltose (R11262, EC 3.2.1.1). Catalysed by alpha-amylase: UBV09_09355; maltose alpha-D-glucosyltransferase / alpha-amylase: treS.
Maltose <=> D-Glucose. Maltose + H2O <=> 2 D-Glucose (R00028, EC 3.2.1.20). Catalysed by alpha-glucosidase: UBV09_05205, UBV09_07995, UBV09_09360, UBV09_17410, UBV09_29410.
Maltose <=> alpha,alpha-Trehalose (R01557, EC 5.4.99.16). Catalysed by maltose alpha-D-glucosyltransferase / alpha-amylase: treS.
Maltose <=> D-Glucose. Amylose + n D-Glucose <=> n Maltose (R05196, EC 2.4.1.25). Catalysed by 4-alpha-glucanotransferase: malQ.
Maltose <=> alpha-Maltose 1-phosphate. ATP + Maltose <=> ADP + alpha-Maltose 1-phosphate (R09945, EC 2.7.1.175). Catalysed by maltokinase: UBV09_02755, UBV09_23695.
S-Adenosyl-L-homocysteine <=> S-Inosyl-L-homocysteine. S-Adenosyl-L-homocysteine + H2O <=> S-Inosyl-L-homocysteine + Ammonia (R00193, EC 3.5.4.28). Catalysed by 5-methylthioadenosine/S-adenosylhomocysteine deaminase: UBV09_08235.
4a-Hydroxytetrahydrobiopterin <=> Dihydrobiopterin. 4a-Hydroxytetrahydrobiopterin <=> Dihydrobiopterin + H2O (R04734, EC 4.2.1.96). Catalysed by 4a-hydroxytetrahydrobiopterin dehydratase: UBV09_28655.
Naringenin <=> Naringenin 7-O-beta-D-glucoside. Naringenin 7-O-beta-D-glucoside + H2O <=> Naringenin + beta-D-Glucose (R13081, EC 3.2.1.21). Catalysed by beta-glucosidase: UBV09_24725; beta-glucosidase: UBV09_10880, UBV09_12265, UBV09_28945, UBV09_32410.
L-2,4-Diaminobutanoate <=> 1,3-Diaminopropane. L-2,4-Diaminobutanoate <=> 1,3-Diaminopropane + CO2 (R07650, EC 4.1.1.86). Catalysed by L-2,4-diaminobutyrate decarboxylase: desA.
Ectoine <=> 5-Hydroxyectoine. Ectoine + 2-Oxoglutarate + Oxygen <=> 5-Hydroxyectoine + Succinate + CO2 (R08050, EC 1.14.11.55). Catalysed by ectoine hydroxylase: thpD (UBV09_00040), thpD (UBV09_07640), thpD (UBV09_32935).
(S)-4-Hydroxymandelonitrile <=> Dhurrin. Dhurrin + H2O <=> (S)-4-Hydroxymandelonitrile + beta-D-Glucose (R10035, EC 3.2.1.21). Catalysed by beta-glucosidase: UBV09_24725; beta-glucosidase: UBV09_10880, UBV09_12265, UBV09_28945, UBV09_32410.
Sphinganine <=> Dihydroceramide. Dihydroceramide + H2O <=> Fatty acid + Sphinganine (R06518, EC 3.5.1.23). Catalysed by neutral ceramidase: UBV09_26695.
Phytosphingosine <=> Phytoceramide. Phytoceramide + H2O <=> Fatty acid + Phytosphingosine (R06528, EC 3.5.1.23). Catalysed by neutral ceramidase: UBV09_26695.
Reduced FMN <=> Prenylated FMNH2. Dimethylallyl phosphate + Reduced FMN <=> Prenylated FMNH2 + Orthophosphate (R11225, EC 2.5.1.129). Catalysed by flavin prenyltransferase: UBV09_19330.
Formaldehyde <=> Formate. Formaldehyde + NAD+ + H2O <=> Formate + NADH + H+ (R00604, EC 1.2.1.46). Catalysed by glutathione-independent formaldehyde dehydrogenase: UBV09_08265.
S-(Hydroxymethyl)glutathione <=> S-Formylglutathione. S-(Hydroxymethyl)glutathione + NAD+ <=> S-Formylglutathione + NADH + H+ (R06983, EC 1.1.1.284). Catalysed by S-(hydroxymethyl)glutathione dehydrogenase / alcohol dehydrogenase: UBV09_06805.
(GalNAc)2 (GlcA)1 (S)2 <=> DWA-2. G12336 + H2O <=> DWA-2 + N-Acetylgalactosamine 4-sulfate (R07825, EC 3.2.1.35). Catalysed by hyaluronoglucosaminidase: UBV09_11580.
D-Galacturonate <=> D-Galactaro-1,5-lactone. D-Galacturonate + NAD+ <=> D-Galactaro-1,5-lactone + NADH + H+ (R10841, EC 1.1.1.203). Catalysed by uronate dehydrogenase: UBV09_07780.
5-Oxoproline <=> L-Glutamate. ATP + 5-Oxoproline + 2 H2O <=> ADP + Orthophosphate + L-Glutamate (R00251, EC 3.5.2.9). Catalysed by 5-oxoprolinase (ATP-hydrolysing): UBV09_05235; 5-oxoprolinase (ATP-hydrolysing) subunit A: UBV09_05295.
Propanoate <=> Propanoyl-CoA. ATP + Propanoate + CoA <=> AMP + Diphosphate + Propanoyl-CoA (R00925, EC 6.2.1.1). Catalysed by acetyl-CoA synthetase: acs, UBV09_27400.
Propanoate <=> Propanoyl phosphate. ATP + Propanoate <=> ADP + Propanoyl phosphate (R01353, EC 2.7.2.1). Catalysed by acetate kinase: UBV09_23630.
D-Tagatose 6-phosphate <=> D-Tagatose 1,6-bisphosphate. D-Tagatose 6-phosphate + ATP <=> D-Tagatose 1,6-bisphosphate + ADP (R03236, EC 2.7.1.11). Catalysed by ATP-dependent phosphofructokinase / diphosphate-dependent phosphofructokinase: UBV09_04375, UBV09_08920, UBV09_23640.
myo-Inositol 4-phosphate <=> myo-Inositol. myo-Inositol 4-phosphate + H2O <=> myo-Inositol + Orthophosphate (R01186, EC 3.1.3.25). Catalysed by myo-inositol-1(or 4)-monophosphatase: UBV09_25475.
Glycerone <=> Glycerone phosphate. Phosphoenolpyruvate + Glycerone <=> Pyruvate + Glycerone phosphate (R01012, EC 2.7.1.121). Catalysed by phosphoenolpyruvate---glycerone phosphotransferase subunit DhaK: dhaK (UBV09_03270); phosphoenolpyruvate---glycerone phosphotransferase subunit DhaL: dhaL (UBV09_03275); phosphoenolpyruvate---glycerone phosphotransferase subunit DhaM: UBV09_03280.
Agmatine <=> N-Carbamoylputrescine. Agmatine + H2O <=> N-Carbamoylputrescine + Ammonia (R01416, EC 3.5.3.12). Catalysed by agmatine deiminase: UBV09_24110.
4-Aminobutyraldehyde <=> 4-Aminobutanoate. 4-Aminobutyraldehyde + NADP+ + H2O <=> 4-Aminobutanoate + NADPH + H+ (R01986, EC 1.2.1.3). Catalysed by aldehyde dehydrogenase (NAD+): UBV09_06810, UBV09_18540, UBV09_21270.
4-Aminobutyraldehyde <=> 4-Aminobutanoate. 4-Aminobutyraldehyde + NAD+ + H2O <=> 4-Aminobutanoate + NADH + H+ (R02549, EC 1.2.1.3). Catalysed by aldehyde dehydrogenase (NAD+): UBV09_06810, UBV09_18540, UBV09_21270.
Putrescine <=> N-Acetylputrescine. Acetyl-CoA + Putrescine <=> CoA + N-Acetylputrescine (R01154, EC 2.3.1.57). Catalysed by diamine N-acetyltransferase: UBV09_15175.
3,4-Dihydroxymandelaldehyde <=> 3,4-Dihydroxyphenylethyleneglycol. 3,4-Dihydroxyphenylethyleneglycol + NAD+ <=> 3,4-Dihydroxymandelaldehyde + NADH + H+ (R04880, EC 1.1.1.1). Catalysed by alcohol dehydrogenase: UBV09_03475; S-(hydroxymethyl)glutathione dehydrogenase / alcohol dehydrogenase: UBV09_06805; acetaldehyde dehydrogenase / alcohol dehydrogenase: adhE; alcohol dehydrogenase, propanol-preferring: adhP.
Creatinine <=> N-Methylhydantoin. Creatinine + H2O <=> N-Methylhydantoin + Ammonia (R02922, EC 3.5.4.21). Catalysed by cytosine/creatinine deaminase: UBV09_19915; cytosine/creatinine deaminase: UBV09_19300.
L-Glutamate 5-semialdehyde <=> L-Glutamate. L-Glutamate 5-semialdehyde + NAD+ + H2O <=> L-Glutamate + NADH + H+ (R00245, EC 1.2.1.88). Catalysed by 1-pyrroline-5-carboxylate dehydrogenase: pruA.
Arabinan <=> L-Arabinose. Arabinan + H2O <=> Arabinan + L-Arabinose (R01762, EC 3.2.1.55). Catalysed by alpha-L-arabinofuranosidase: UBV09_10415.
Lactose <=> alpha-D-Glucose + D-Galactose. Lactose + H2O <=> alpha-D-Glucose + D-Galactose (R01678, EC 3.2.1.23). Catalysed by beta-galactosidase: UBV09_28285.
Raffinose <=> Sucrose. Raffinose + H2O <=> D-Galactose + Sucrose (R01103, EC 3.2.1.22). Catalysed by alpha-galactosidase: UBV09_27965, UBV09_31970.
Raffinose <=> Melibiose. Raffinose + H2O <=> Melibiose + D-Fructose (R02410, EC 3.2.1.26). Catalysed by beta-fructofuranosidase: UBV09_30570.
Melibiose <=> D-Glucose. Melibiose + H2O <=> D-Galactose + D-Glucose (R01101, EC 3.2.1.22). Catalysed by alpha-galactosidase: UBV09_27965, UBV09_31970.
Stachyose <=> D-Gal alpha 1->6D-Gal alpha 1->6D-Glucose. Stachyose + H2O <=> D-Gal alpha 1->6D-Gal alpha 1->6D-Glucose + D-Fructose (R03635, EC 3.2.1.26). Catalysed by beta-fructofuranosidase: UBV09_30570.
D-Gal alpha 1->6D-Gal alpha 1->6D-Glucose <=> D-Galactose. D-Gal alpha 1->6D-Gal alpha 1->6D-Glucose + H2O <=> D-Galactose + Melibiose (R05549, EC 3.2.1.22). Catalysed by alpha-galactosidase: UBV09_27965, UBV09_31970.
Raffinose <=> Stachyose. Stachyose + H2O <=> Raffinose + D-Galactose (R03634, EC 3.2.1.22). Catalysed by alpha-galactosidase: UBV09_27965, UBV09_31970.
sn-Glycerol 3-phosphate <=> Glycerol. sn-Glycerol 3-phosphate + H2O <=> Glycerol + Orthophosphate (R00841, EC 3.1.3.21). Catalysed by glycerol-1-phosphatase: UBV09_07185.
sn-Glycerol 3-phosphate <=> Glycerone phosphate. sn-Glycerol 3-phosphate + NAD+ <=> Glycerone phosphate + NADH + H+ (R00842, EC 1.1.1.94). Catalysed by glycerol-3-phosphate dehydrogenase (NAD(P)+): UBV09_24300.
sn-Glycerol 3-phosphate <=> Glycerone phosphate. sn-Glycerol 3-phosphate + NADP+ <=> Glycerone phosphate + NADPH + H+ (R00844, EC 1.1.1.94). Catalysed by glycerol-3-phosphate dehydrogenase (NAD(P)+): UBV09_24300.
sn-Glycerol 3-phosphate <=> Glycerol. ATP + Glycerol <=> ADP + sn-Glycerol 3-phosphate (R00847, EC 2.7.1.30). Catalysed by glycerol kinase: glpK (UBV09_05225), glpK (UBV09_06555), glpK (UBV09_08255).
sn-Glycerol 3-phosphate <=> Glycerone phosphate. sn-Glycerol 3-phosphate + FAD <=> Glycerone phosphate + FADH2 (R00848, EC 1.1.5.3). Catalysed by glycerol-3-phosphate dehydrogenase: UBV09_02255, UBV09_06560, UBV09_20590.
Acylglycerone phosphate <=> O-Alkylglycerone phosphate. Acylglycerone phosphate + Long-chain alcohol <=> O-Alkylglycerone phosphate + Long-chain acid anion (R04311, EC 2.5.1.26). Catalysed by alkyldihydroxyacetonephosphate synthase: UBV09_02245.
1,2-Diacyl-sn-glycerol <=> Phosphatidate. ATP + 1,2-Diacyl-sn-glycerol <=> ADP + Phosphatidate (R02240, EC 2.7.1.107). Catalysed by diacylglycerol kinase (ATP): UBV09_06410.
N-Acetyl-D-glucosamine 6-phosphate <=> D-Glucosamine 6-phosphate. N-Acetyl-D-glucosamine 6-phosphate + H2O <=> D-Glucosamine 6-phosphate + Acetate (R02059, EC 3.5.1.25). Catalysed by N-acetylglucosamine-6-phosphate deacetylase: nagA (UBV09_15150).
N-Acetyl-D-glucosamine 6-phosphate <=> N-Acetylmuramic acid 6-phosphate. (R)-Lactate + N-Acetyl-D-glucosamine 6-phosphate <=> N-Acetylmuramic acid 6-phosphate + H2O (R08555, EC 4.2.1.126). Catalysed by N-acetylmuramic acid 6-phosphate etherase: murQ (UBV09_02080), murQ (UBV09_15070).
cis-4-Hydroxy-D-proline <=> 1-Pyrroline-4-hydroxy-2-carboxylate. cis-4-Hydroxy-D-proline + Oxygen <=> 1-Pyrroline-4-hydroxy-2-carboxylate + Hydrogen peroxide (R04221, EC 1.4.3.3). Catalysed by D-amino-acid oxidase: UBV09_29625.
Lactosylceramide <=> Globotriaosylceramide. H2O + Globotriaosylceramide <=> D-Galactose + Lactosylceramide (R05961, EC 3.2.1.22). Catalysed by alpha-galactosidase: UBV09_27965, UBV09_31970.
Globotriaosylceramide <=> Globoside. H2O + Globoside <=> N-Acetyl-D-galactosamine + Globotriaosylceramide (R05963, EC 3.2.1.52). Catalysed by hexosaminidase: UBV09_12930, UBV09_21020.
GM3 <=> GM2. GM2 + H2O <=> GM3 + N-Acetyl-D-galactosamine (R06004, EC 3.2.1.52). Catalysed by hexosaminidase: UBV09_12930, UBV09_21020.
Pectate <=> 4-(4-Deoxy-alpha-D-gluc-4-enuronosyl)-D-galacturonate. Pectate <=> 4-(4-Deoxy-alpha-D-gluc-4-enuronosyl)-D-galacturonate + Pectate (R02361, EC 4.2.2.2). Catalysed by pectate lyase: UBV09_07705, UBV09_09415; pectate lyase: UBV09_04050.
CDP-diacylglycerol <=> Phosphatidylglycerophosphate. CDP-diacylglycerol + sn-Glycerol 3-phosphate <=> CMP + Phosphatidylglycerophosphate (R01801, EC 2.7.8.5). Catalysed by CDP-diacylglycerol---glycerol-3-phosphate 3-phosphatidyltransferase: pgsA (UBV09_25010).
CDP-diacylglycerol + Phosphatidylglycerol <=> Cardiolipin. Phosphatidylglycerol + CDP-diacylglycerol <=> Cardiolipin + CMP (R02030, EC 2.7.8.41). Catalysed by cardiolipin synthase (CMP-forming): UBV09_05165.
Cardiolipin <=> Phosphatidylglycerol. 2 Phosphatidylglycerol <=> Cardiolipin + Glycerol (R07390, EC 2.7.8.-). Catalysed by cardiolipin synthase A/B: UBV09_13460.
D-Glucose 6-phosphate <=> D-Glucose. ATP + D-Glucose <=> ADP + D-Glucose 6-phosphate (R00299, EC 2.7.1.2). Catalysed by glucokinase: UBV09_03875, UBV09_08955, UBV09_15145, UBV09_27695.
D-Glucose 6-phosphate <=> D-Fructose 6-phosphate (R00771, EC 5.3.1.9). Catalysed by glucose-6-phosphate isomerase: pgi.
D-Glucose 6-phosphate <=> 1D-myo-Inositol 3-phosphate (R07324, EC 5.5.1.4). Catalysed by myo-inositol-1-phosphate synthase: UBV09_16780, UBV09_28795.
D-Ornithine <=> 5-Amino-2-oxopentanoic acid. D-Ornithine + H2O + Oxygen <=> 5-Amino-2-oxopentanoic acid + Ammonia + Hydrogen peroxide (R02457, EC 1.4.3.3). Catalysed by D-amino-acid oxidase: UBV09_29625.
D-Ornithine <=> D-Arginine. D-Arginine + H2O <=> D-Ornithine + Urea (R02458, EC 3.5.3.10). Catalysed by guanidinobutyrase / D-arginase: speB (UBV09_12095).
Lactosylceramide <=> Glucosylceramide. Lactosylceramide + H2O <=> Glucosylceramide + D-Galactose (R03355, EC 3.2.1.23). Catalysed by beta-galactosidase: UBV09_28285.
Lactosylceramide sulfate <=> Gangliotriaosylceramide-II3 sulfate. Gangliotriaosylceramide-II3 sulfate + H2O <=> Lactosylceramide sulfate + N-Acetyl-D-galactosamine (R12963, EC 3.2.1.52). Catalysed by hexosaminidase: UBV09_12930, UBV09_21020.
Glutathione <=> Cys-Gly. Glutathione + H2O <=> Cys-Gly + L-Glutamate (R00494, EC 3.4.19.13). Catalysed by gamma-glutamyltranspeptidase / glutathione hydrolase: ggt (UBV09_28175), UBV09_28250.
Cys-Gly <=> Glycine + L-Cysteine. Cys-Gly + H2O <=> L-Cysteine + Glycine (R00899, EC 3.4.11.1, 3.4.11.2). Catalysed by leucyl aminopeptidase: UBV09_09190; aminopeptidase N: pepN (UBV09_08410), pepN (UBV09_11475), pepN (UBV09_11520).
Glutathione <=> (5-L-Glutamyl)-L-amino acid. Glutathione + L-Amino acid <=> Cys-Gly + (5-L-Glutamyl)-L-amino acid (R01262, EC 2.3.2.2). Catalysed by gamma-glutamyltranspeptidase / glutathione hydrolase: ggt, UBV09_28250.
R-S-Glutathione <=> R-S-Cysteinylglycine. R-S-Glutathione + H2O <=> R-S-Cysteinylglycine + L-Glutamate (R03916, EC 2.3.2.2). Catalysed by gamma-glutamyltranspeptidase / glutathione hydrolase: ggt, UBV09_28250.
R-S-Cysteinylglycine <=> S-Substituted L-cysteine. R-S-Cysteinylglycine + H2O <=> S-Substituted L-cysteine + Glycine (R04951, EC 3.4.11.1, 3.4.11.2). Catalysed by leucyl aminopeptidase: UBV09_09190; aminopeptidase N: pepN.

This pathway is Metabolic pathways - Streptomyces griseoincarnatus.
KEGG pathway sgro01100
